Path2Models BMID000000141131: Nicotinate and nicotinamide metabolism
Organism: Mahella australiensis (strain DSM 15567 / CIP 107919 / 50-1 BON)
18 reactions and 19 genes.
The model assigns no subsystems; reactions are grouped by the KEGG pathway of their KEGG reaction, so a group may be only a fragment of its pathway. Arrows are two-way because the pipeline did not curate directions.

reaction | equation | compartment | EC | gene rule | PMID
MNXR55085_i: L-aspartate:oxygen oxidoreductase | H(+) + hydrogen peroxide + Iminoaspartate <-> dioxygen + L-aspartate(1-) | intracellular | 1.4.3.16 | Mahau_1142 or MetaCyc_GH33_1177_MONOMER | -
MNXR60407_i: L-aspartate:NADP+ oxidoreductase (deaminating) | H(+) + H(+) + Iminoaspartate + NADPH <-> L-aspartate(1-) + NADP(+) | intracellular | 1.4.1.21 | Mahau_1142 | -
MNXR55081_i: L-aspartate:NAD+ oxidoreductase (deaminating) | H(+) + H(+) + NADH(2-) + Iminoaspartate <-> L-aspartate(1-) + NAD(+) | intracellular | 1.4.1.21 | Mahau_1142 | -
MNXR33034_i: Deamido-NAD+:L-glutamine amido-ligase (AMP-forming) | H2O + ATP + deamido-NAD(2-) + L-glutamine zwitterion <-> H(+) + diphosphate(3-) + AMP + NAD(+) + L-glutamate | intracellular | 6.3.1.5, 6.3.5.1 | Mahau_0449 or Mahau_1026 or MetaCyc_GH33_463_MONOMER | -
MNXR3769_i: deamido-NAD+:ammonia ligase (AMP-forming) | H(+) + diphosphate(3-) + AMP + NAD(+) <-> NH4(+) + ATP + deamido-NAD(2-) | intracellular | 6.3.1.5, 6.3.5.1 | Mahau_1026 or Mahau_0449 or MetaCyc_GH33_463_MONOMER or MetaCyc_GH33_1061_MONOMER | -
MNXR3836_i: ATP:nicotinamide-nucleotide adenylyltransferase | H(+) + nicotinate beta-D-ribonucleotide + ATP <-> diphosphate(3-) + deamido-NAD(2-) | intracellular | 2.7.7.1, 2.7.7.18 | Mahau_0709 or MetaCyc_GH33_733_MONOMER | -
MNXR55770_i: Nicotinate-nucleotide:pyrophosphate phosphoribosyltransferase (carboxylating) | 2 H(+) + 5-phosphoribosyl diphosphate + quinolinate(2-) <-> diphosphate(3-) + CO(2) + nicotinate beta-D-ribonucleotide | intracellular | 2.4.2.19 | Mahau_1141 or MetaCyc_GH33_1704_MONOMER or MetaCyc_GH33_1176_MONOMER | -
MNXR3870_i: Nicotinate D-ribonucleotide phosphohydrolase | nicotinate beta-D-ribonucleotide + H2O <-> beta-D-ribosylnicotinate + phosphate | intracellular | 3.1.3.5 | Mahau_0949 | -
MNXR3856_i: Nicotinate D-ribonucleoside:orthophosphate ribosyltransferase | H(+) + nicotinate + alpha-D-ribose 1-phosphate(2-) <-> beta-D-ribosylnicotinate + phosphate | intracellular | 2.4.2.1 | Mahau_1451 | -
MNXR55749_i: Nicotinate D-ribonucleotide:diphosphate phosphoribosyltransferase | H(+) + nicotinate + 5-phosphoribosyl diphosphate <-> diphosphate(3-) + nicotinate beta-D-ribonucleotide | intracellular | 2.4.2.11 | Mahau_1662 | -
MNXR3827_i: ATP:nicotinamide-nucleotide adenylyltransferase | H(+) + ATP + beta-nicotinamide D-ribonucleotide <-> diphosphate(3-) + NAD(+) | intracellular | 2.7.7.1, 2.7.7.18 | Mahau_0709 | -
MNXR3759_i: ATP:NAD+ 2'-phosphotransferase | H(+) + NADP(+) + ADP <-> ATP + NAD(+) | intracellular | 2.7.1.23 | Mahau_0791 or MetaCyc_GH33_815_MONOMER | -
MNXR3771_i: NADPH:NAD+ oxidoreductase | NADPH + NAD(+) <-> NADH(2-) + NADP(+) | intracellular | 1.6.1.1, 1.6.1.2 | Mahau_0791 | -
MNXR3767_i: NADP+ 2'-phosphohydrolase | H2O + NADP(+) <-> NAD(+) + phosphate | intracellular | 3.1.3.- | - | -
MNXR3745_i: NAD+ phosphohydrolase | H2O + NAD(+) <-> 2 H(+) + AMP + beta-nicotinamide D-ribonucleotide | intracellular | 3.6.1.22, 3.6.1.9, 6.5.1.2 | - | -
MNXR15016_i: Nicotinamide ribonucleotide phosphohydrolase | H2O + beta-nicotinamide D-ribonucleotide <-> beta-nicotinamide D-riboside + phosphate | intracellular | 3.1.3.5 | Mahau_0949 or MetaCyc_GH33_983_MONOMER | -
MNXR4360_i: N-Ribosylnicotinamide:orthophosphate ribosyltransferase | H(+) + nicotinamide + alpha-D-ribose 1-phosphate(2-) <-> beta-nicotinamide D-riboside + phosphate | intracellular | 2.4.2.1 | Mahau_1451 | -
MNXR55871_i: glycerone phosphate:iminosuccinate alkyltransferase (cyclizing) | Iminoaspartate + glycerone phosphate <-> 2 H2O + quinolinate(2-) + phosphate | intracellular | 2.5.1.72 | Mahau_1143 or MetaCyc_GH33_1178_MONOMER | -